One subsystem of EMBL GEMs Afipia birgiae 34632, a genome-scale metabolic model of Afipia birgiae 34632: 31 reactions and 29 genes.
The model file names no subsystems; reactions are grouped by the subsystem or pathway that their identifiers have in BiGG, VMH, KEGG or MetaCyc, so a group may be only a fragment of its pathway.

1. D-alanine-D-alanine dipeptidase, EC 3.4.13.22
   D-Alanyl-D-alanine + H2O => 2 D-Alanine  (cytosol)
   Genes: WP_051488479.1

2. D alanine D alanine dipeptidase, EC 3.4.13.22
   D-Alanyl-D-alanine + H2O => 2 D-Alanine  (periplasm)

3. Murein D,D-endopeptidase (murein5px4p) (periplasm)
   H2O + Two disacharide linked murein units, pentapeptide crosslinked tetrapeptide (A2pm->D-ala) (middle of chain) => Two linked disacharide pentapeptide and tetrapeptide murein units (uncrosslinked, middle of chain)  (periplasm)
   Genes: WP_019199629.1

4. Murein D,D-endopeptidase (murein4px4px4p) (periplasm)
   H2O + Three disacharide linked murein units (tetrapeptide crosslinked tetrapeptide (A2pm->D-ala) & tetrapeptide corsslinked tetrapeptide (A2pm->D-ala)) (middle of chain) => Three disacharide linked murein units (tetrapeptide crosslinked tetrapeptide (A2pm->D-ala), one uncrosslinked tetrapaptide) (middle of chain)  (periplasm)
   Genes: WP_019199629.1

5. Murein lytic transglycosylase (murein4px4p4p) (periplasm)
   Three disacharide linked murein units (tetrapeptide crosslinked tetrapeptide (A2pm->D-ala), one uncrosslinked tetrapaptide) (middle of chain) => N-Acetyl-D-glucosamine(anhydrous)N-Acetylmuramyl-tetrapeptide + Two disacharide linked murein units, tetrapeptide corsslinked tetrapeptide (A2pm->D-ala) (middle of chain)  (periplasm)
   Genes: WP_019197030.1 or WP_019198691.1 or WP_040425418.1 or WP_040427775.1 or WP_082773430.1 or WP_082773554.1 or WP_082773578.1

6. N-Acetyl-D-glucosamine(anhydrous)N-Acetylmuramyl-tetrapeptide amidase (periplasm)
   N-Acetyl-D-glucosamine(anhydrous)N-Acetylmuramyl-tetrapeptide + H2O => L-alanine-D-glutamate-meso-2,6-diaminoheptanedioate-D-alanine + N-Acetyl-D-glucosamine(anhydrous)N-Acetylmuramic acid  (periplasm)
   Genes: WP_019197275.1 or WP_040425504.1

7. Tetrapeptide (LalaDgluMdapDala) transport via ABC system (periplasm)
   ATP [cytosol] + H2O [cytosol] + L-alanine-D-glutamate-meso-2,6-diaminoheptanedioate-D-alanine [periplasm] => L-alanine-D-glutamate-meso-2,6-diaminoheptanedioate-D-alanine [cytosol] + ADP [cytosol] + H+ [cytosol] + Phosphate [cytosol]
   Genes: WP_019197076.1 and WP_019197794.1 and WP_019197795.1 and WP_019199858.1 and WP_019199859.1

8. Tetrapeptide L,D-carboxypeptidase
   L-alanine-D-glutamate-meso-2,6-diaminoheptanedioate-D-alanine + H2O => L-alanine-D-glutamate-meso-2,6-diaminoheptanedioate + D-Alanine  (cytosol)

9. L-alanyl-gamma-D-glutamyl-meso-diaminopimelate hydrolase
   L-alanine-D-glutamate-meso-2,6-diaminoheptanedioate + H2O => Meso-2,6-Diaminoheptanedioate + L-alanine-D-glutamate  (cytosol)

10. L-alanyl-gamma-glutamate epimerase, EC 5.1.1.20
   L-alanine-D-glutamate <=> L-alanine-L-glutamate  (cytosol)
   Genes: WP_019198123.1

11. L-alanyl-gamma-L-glutamate peptidase, EC 3.4.13.18
   L-alanine-L-glutamate + H2O => L-Alanine + L-Glutamate  (cytosol)

12. UDP-N-acetylmuramate:L-alanyl-gamma-D-glutamyl-meso-diaminopimelate ligase
   L-alanine-D-glutamate-meso-2,6-diaminoheptanedioate + ATP + UDP-N-acetylmuramate => ADP + H+ + Phosphate + UDP-N-acetylmuramoyl-L-alanyl-D-gamma-glutamyl-meso-2,6-diaminopimelate  (cytosol)

13. GlcNAc-anhMurNAc transport in via proton symport (periplasm)
   N-Acetyl-D-glucosamine(anhydrous)N-Acetylmuramic acid [periplasm] + H+ [periplasm] => N-Acetyl-D-glucosamine(anhydrous)N-Acetylmuramic acid [cytosol] + H+ [cytosol]
   Genes: WP_019199677.1

14. N-Acetyl-D-glucosamine(anhydrous)N-Acetylmuramyl beta -1,4-N-acetylglucosaminidase
   N-Acetyl-D-glucosamine(anhydrous)N-Acetylmuramic acid + H2O => N-Acetyl-D-glucosamine + 1,6-anhydrous-N-Acetylmuramate  (cytosol)
   Genes: WP_019196993.1

15. N-acetylglucosamine kinase, EC 2.7.1.59
   N-Acetyl-D-glucosamine + ATP => N-Acetyl-D-glucosamine 6-phosphate + ADP + H+  (cytosol)

16. 1,6-anhydrous-N-Acetylmuramate kinase
   1,6-anhydrous-N-Acetylmuramate + ATP + H2O => N-acetylmuramate 6-phosphate + ADP + H+  (cytosol)
   Genes: WP_082773513.1

17. GlcNAc-anhMurNAc tetrapeptide transport in via proton symport (periplasm)
   N-Acetyl-D-glucosamine(anhydrous)N-Acetylmuramyl-tetrapeptide [periplasm] + H+ [periplasm] => N-Acetyl-D-glucosamine(anhydrous)N-Acetylmuramyl-tetrapeptide [cytosol] + H+ [cytosol]
   Genes: WP_019199677.1

18. N-Acetyl-D-glucosamine(anhydrous)N-Acetylmuramyl-tetrapeptide amidase
   N-Acetyl-D-glucosamine(anhydrous)N-Acetylmuramyl-tetrapeptide + H2O => L-alanine-D-glutamate-meso-2,6-diaminoheptanedioate-D-alanine + N-Acetyl-D-glucosamine(anhydrous)N-Acetylmuramic acid  (cytosol)
   Genes: WP_019198431.1 or WP_040425504.1

19. N-Acetyl-D-glucosamine(anhydrous)N-Acetylmuramyl-tetrapeptide beta -1,4-N-acetylglucosaminidase
   N-Acetyl-D-glucosamine(anhydrous)N-Acetylmuramyl-tetrapeptide + H2O => N-Acetyl-D-glucosamine + 1,6-anhydrous-N-Acetylmuramyl-tetrapeptide  (cytosol)
   Genes: WP_019196993.1

20. Anhydrous-N-Acetylmuramyl-tetrapeptide amidase
   1,6-anhydrous-N-Acetylmuramyl-tetrapeptide + H2O => L-alanine-D-glutamate-meso-2,6-diaminoheptanedioate-D-alanine + 1,6-anhydrous-N-Acetylmuramate  (cytosol)
   Genes: WP_019198431.1 or WP_040425504.1

21. Murein D,D-endopeptidase (murein4px4p) (periplasm)
   H2O + Two disacharide linked murein units, tetrapeptide corsslinked tetrapeptide (A2pm->D-ala) (middle of chain) => Two linked disacharide tetrapeptide murein units (uncrosslinked, middle of chain)  (periplasm)
   Genes: WP_019199629.1

22. Murein lytic transglycosylase (murein4p4p) (periplasm)
   Two linked disacharide tetrapeptide murein units (uncrosslinked, middle of chain) => 2 N-Acetyl-D-glucosamine(anhydrous)N-Acetylmuramyl-tetrapeptide  (periplasm)
   Genes: WP_019197030.1 or WP_019198691.1 or WP_040425418.1 or WP_040427775.1 or WP_082773430.1 or WP_082773554.1 or WP_082773578.1

23. Murein L,D-endopeptidase (murein5px3p) (periplasm)
   H2O + Two disacharide linked murein units, pentapeptide corsslinked tripeptide (A2pm->A2pm) (middle of chain) => Two linked disacharide pentapeptide and tripeptide murein units (uncrosslinked, middle of chain)  (periplasm)
   Genes: WP_019195677.1 or WP_019195678.1 or WP_019195938.1 or WP_019197004.1 or WP_019199106.1 or WP_019199395.1 or WP_019199591.1 or WP_040425510.1

24. Murein lytic transglycosylase (murein4p3p) (periplasm)
   Two linked disacharide tetrapeptide and tripeptide murein units (uncrosslinked, middle of chain) => N-Acetyl-D-glucosamine(anhydrous)N-Acetylmuramyl-tripeptide + N-Acetyl-D-glucosamine(anhydrous)N-Acetylmuramyl-tetrapeptide  (periplasm)
   Genes: WP_019197030.1 or WP_019198691.1 or WP_040425418.1 or WP_040427775.1 or WP_082773430.1 or WP_082773554.1 or WP_082773578.1

25. N-Acetyl-D-glucosamine(anhydrous)N-Acetylmuramyl-tripeptide amidase (periplasm)
   N-Acetyl-D-glucosamine(anhydrous)N-Acetylmuramyl-tripeptide + H2O => L-alanine-D-glutamate-meso-2,6-diaminoheptanedioate + N-Acetyl-D-glucosamine(anhydrous)N-Acetylmuramic acid  (periplasm)
   Genes: WP_019197275.1 or WP_040425504.1

26. Tripeptide (LalaDgluMdap) transport via ABC system (periplasm)
   ATP [cytosol] + H2O [cytosol] + L-alanine-D-glutamate-meso-2,6-diaminoheptanedioate [periplasm] => L-alanine-D-glutamate-meso-2,6-diaminoheptanedioate [cytosol] + ADP [cytosol] + H+ [cytosol] + Phosphate [cytosol]

27. GlcNAc-anhMurNAc tripeptide transport in via proton symport (periplasm)
   N-Acetyl-D-glucosamine(anhydrous)N-Acetylmuramyl-tripeptide [periplasm] + H+ [periplasm] => N-Acetyl-D-glucosamine(anhydrous)N-Acetylmuramyl-tripeptide [cytosol] + H+ [cytosol]
   Genes: WP_019199677.1

28. N-Acetyl-D-glucosamine(anhydrous)N-Acetylmuramyl-tripeptide amidase
   N-Acetyl-D-glucosamine(anhydrous)N-Acetylmuramyl-tripeptide + H2O => L-alanine-D-glutamate-meso-2,6-diaminoheptanedioate + N-Acetyl-D-glucosamine(anhydrous)N-Acetylmuramic acid  (cytosol)
   Genes: WP_019198431.1 or WP_040425504.1

29. N-Acetyl-D-glucosamine(anhydrous)N-Acetylmuramyl-tripeptide beta -1,4-N-acetylglucosaminidase
   N-Acetyl-D-glucosamine(anhydrous)N-Acetylmuramyl-tripeptide + H2O => N-Acetyl-D-glucosamine + 1,6-anhydrous-N-Acetylmuramyl-tripeptide  (cytosol)
   Genes: WP_019196993.1

30. Anhydrous-N-Acetylmuramyl-tripeptide amidase
   1,6-anhydrous-N-Acetylmuramyl-tripeptide + H2O => L-alanine-D-glutamate-meso-2,6-diaminoheptanedioate + 1,6-anhydrous-N-Acetylmuramate  (cytosol)
   Genes: WP_019198431.1 or WP_040425504.1

31. Murein lytic transglycosylase (murein3p3p) (periplasm)
   Two linked disacharide tripeptide murein units (uncrosslinked, middle of chain) => 2 N-Acetyl-D-glucosamine(anhydrous)N-Acetylmuramyl-tripeptide  (periplasm)
   Genes: WP_019197030.1 or WP_019198691.1 or WP_040425418.1 or WP_040427775.1 or WP_082773430.1 or WP_082773554.1 or WP_082773578.1

Genes: WP_019197076.1, WP_019197794.1, WP_019197795.1, WP_019199858.1, WP_019199859.1, WP_019198431.1, WP_040425504.1, WP_019197275.1, WP_019196993.1, WP_019199677.1, WP_051488479.1, WP_019198123.1, WP_082773513.1, WP_019199629.1, WP_019195677.1, WP_019195678.1, WP_019195938.1, WP_019197004.1, WP_019199106.1, WP_019199395.1, WP_019199591.1, WP_040425510.1, WP_019197030.1, WP_019198691.1, WP_040425418.1, WP_040427775.1, WP_082773430.1, WP_082773554.1, WP_082773578.1

Subsystem: Murein Recycling